One subsystem of Lactobacillus plantarum strain P67 (Tjmoutinho/Lactobacillus), a genome-scale metabolic model of Lactiplantibacillus plantarum: 15 reactions and 15 genes.
The model file names no subsystems; reactions are grouped by the subsystem or pathway that their identifiers have in BiGG, VMH, KEGG or MetaCyc, so a group may be only a fragment of its pathway.

reaction | equation | compartment | EC | gene rule | PMID
5-Amino-2-oxopentanoate:2-oxoglutarate aminotransferase | 2-Oxoglutarate + L-histidinol-phosphate <-> L-Glutamate + imidazole acetol-phosphate | cytosol | 2.6.1.9 | 1590_._332_._peg_._2082 | -
N-Formimino-L-glutamate formiminohydrolase | L-Glutamate + Formamide -> H2O + N-Formimino-L-glutamate | cytosol | 3.5.3.8 | 1590_._332_._peg_._1824 | -
5-Formiminotetrahydrofolate:L-glutamate N-formiminotransferase | L-Glutamate + 5-Formiminotetrahydrofolate <-> Tetrahydrofolate + N-Formimino-L-glutamate | cytosol | 2.1.2.5 | 1590_._332_._peg_._166 | -
1-(5-phospho-D-ribosyl)-ATP:diphosphate phospho-alpha-D-ribosyl-transferase | ATP + PRPP -> PPi + H+ + Phosphoribosyl-ATP | cytosol | 2.4.2.17 | 1590_._332_._peg_._2073 | -
Phosphoribosyl-ATP pyrophosphohydrolase | H2O + Phosphoribosyl-ATP -> PPi + 2 H+ + Phosphoribosyl-AMP | cytosol | 3.6.1.31 | 1590_._332_._peg_._2080 and 1590_._332_._peg_._2081 | -
1-(5-phospho-D-ribosyl)-AMP 1,6-hydrolase | H2O + Phosphoribosyl-AMP <-> phosphoribosylformiminoaicar-phosphate | cytosol | 3.5.4.19 | 1590_._332_._peg_._2080 and 1590_._332_._peg_._2081 | -
N-(5'-Phospho-D-ribosylformimino)-5-amino-1- (5''-phospho-D-ribosyl)-4-imidazolecarboxamide ketol-isomerase | H+ + phosphoribosylformiminoaicar-phosphate <-> phosphoribulosylformimino-AICAR-phosphate | cytosol | 5.3.1.16 | 1590_._332_._peg_._2078 | -
Imidazole-glycerol-3-phosphate synthase | L-Glutamine + phosphoribulosylformimino-AICAR-phosphate -> L-Glutamate + 2 H+ + D-erythro-imidazol-glycerol-phosphate + AICAR | cytosol | 2.4.2.-, 4.1.3.-, 4.3.2.10 | 1590_._332_._peg_._2079 | -
D-erythro-1-(Imidazol-4-yl)glycerol 3-phosphate hydro-lyase | D-erythro-imidazol-glycerol-phosphate -> H2O + imidazole acetol-phosphate | cytosol | 4.2.1.19 | 1590_._332_._peg_._2076 or 1590_._332_._peg_._632 | -
L-Histidinol-phosphate phosphohydrolase | H2O + L-histidinol-phosphate -> Phosphate + L-Histidinol | cytosol | 3.1.3.15 | 1590_._332_._peg_._2072 | -
L-Histidinol:NAD+ oxidoreductase | NAD + L-Histidinol <-> NADH + H+ + L-Histidinal | cytosol | 1.1.1.23 | 1590_._332_._peg_._2075 or 1590_._332_._peg_._2075 | -
L-Histidinal:NAD+ oxidoreductase | H2O + NAD + L-Histidinal -> NADH + 2 H+ + L-Histidine | cytosol | 1.1.1.23 | 1590_._332_._peg_._2075 or 1590_._332_._peg_._2075 | -
beta-Alanyl-N(pai)-methyl-L-histidine hydrolase | H2O + Anserine <-> beta-Alanine + 1-Methylhistidine | cytosol | 3.4.13.20, 3.4.13.5 | 1590_._332_._peg_._2247 | -
N-Formyl-L-aspartate amidohydrolase | H2O + N-Formyl-L-aspartate <-> L-Aspartate + Formate | cytosol | 3.5.1.15, 3.5.1.8 | 1590_._332_._peg_._3056 | -
Imidazole acetaldehyde:NAD+ oxidoreductase | H2O + NAD + Imidazole acetaldehyde -> NADH + 2 H+ + 4-Imidazoleacetate | cytosol | 1.2.1.3 | 1590_._332_._peg_._465 | -

Genes: 1590_._332_._peg_._2082, 1590_._332_._peg_._2073, 1590_._332_._peg_._2072, 1590_._332_._peg_._2075, 1590_._332_._peg_._2080, 1590_._332_._peg_._2081, 1590_._332_._peg_._2247, 1590_._332_._peg_._2078, 1590_._332_._peg_._3056, 1590_._332_._peg_._2079, 1590_._332_._peg_._465, 1590_._332_._peg_._1824, 1590_._332_._peg_._2076, 1590_._332_._peg_._632, 1590_._332_._peg_._166

Subsystem: Histidine metabolism